Nostoc-punctiforme (paromita98/RECONSTRUCTION-OF-GENOME-SCALE-METABOLIC-MODEL): glycogen biosynthesis I (from ADP-D-Glucose)
Organism: Nostoc punctiforme
10 reactions and 3 genes.

reaction | equation | compartment | EC | gene rule | PMID
rxn00695_c0: ATP:alpha-D-glucose-1-phosphate adenylyltransferase | ATP + Glucose-1-phosphate <=> PPi + ADPglucose | cytosol | 2.7.7.27 | NC_010628_1_7528732_7527446 | -
rxn08615_c0: glycogen synthase (ADPGlc) | ADPglucose + glycogen(n-1) => ADP + Glycogen | cytosol | 2.4.1.21 | NC_010628_1_4795238_4796545 | -
rxn09399_c0: 1,4-alpha-glucan branching enzyme | Amylose <=> Glycogen | cytosol | 2.4.1.18 | NC_010628_1_216884_214650 | -
rxn00704_c0: alpha-D-Glucose 1-phosphate 1,6-phosphomutase | Glucose-1-phosphate <=> D-glucose-6-phosphate | cytosol | 5.4.2.2, 2.7.5.1 | - | -
rxn00778_c0: D-Ribose 1,5-phosphomutase | Ribose 1-phosphate <=> ribose-5-phosphate | cytosol | 5.4.2.2, 2.7.5.1 | - | -
rxn02379_c0: alpha-D-Hexose 1-phosphate 1,6-phosphomutase | alpha-D-Hexose 1-phosphate <=> alpha-D-Hexose 6-phosphate | cytosol | 5.4.2.2, 2.7.5.1 | - | -
rxn08605_c0: 1,4-alpha-glucan branching enzyme (glycogen -> bglycogen) | branching glycogen => Glycogen | cytosol | 2.4.1.18 | NC_010628_1_216884_214650 | -
rxn12204_c0: alpha-D-glucose 1,6-phosphomutase | Glucose-1-phosphate <=> beta-D-Glucose 6-phosphate | cytosol | 5.4.2.2, 2.7.5.1 | - | -
rxn15115_c0: D-Ribose 1,5-phosphomutase | Ribose 1-phosphate <=> alpha-D-Ribose 5-phosphate | cytosol | 5.4.2.2, 2.7.5.1 | - | -
rxn90051_c0 | H2O + 4 ATP + 4 Glucose-1-phosphate => 4 PPi + 4 ADP + glycogen(n-1) | cytosol | 2.4.1.21 | NC_010628_1_4795238_4796545 | -